Organism: Homo sapiens
Category: Metabolite Pathway / Metabolic

Description
A triglyceride (TG, triacylglycerol, TAG, or triacylglyceride) is an ester derived from glycerol and three fatty acids. Triglycerides are the main constituents of body fat in humans and other animals, as well as vegetable fat. They are also present in the blood to enable the bidirectional transference of adipose fat and blood glucose from the liver, and are a major component of human skin oils. (Wikipedia) De novo biosynthesis of triglycerides is also known as the phosphatidic acid pathway, and it is mainly associated with the liver and adipose tissue. All membrane-localized enzymes are coloured dark green in the image. First, dihydroxyacetone phosphate (or glycerone phosphate) from glycolysis is used by the cytosolic enzyme glycerol-3-phosphate dehydrogenase [NAD(+)] to synthesize sn-glycerol 3-phosphate. Second, the mitochondrial outer membrane enzyme glycerol-3-phosphate acyltransferase esterifies an acyl-group to the sn-1 position of sn-glycerol 3-phosphate to form 1-acyl-sn-glycerol 3-phosphate (lysophosphatidic acid or LPA). The next three steps are localized to the endoplasmic reticulum membrane. The enzyme 1-acyl-sn-glycerol-3-phosphate acyltransferase converts LPA into phosphatidic acid (1,2-diacyl-sn-glycerol 3-phosphate) by esterifying an acyl-group to the sn-2 position of the glycerol backbone. Next, magnesium-dependent phosphatidate phosphatase catalyzes the conversion of phosphatidic acid into diacylglycerol. Last, the enzyme diacylglycerol O-acyltransferase synthesizes triacylglycerol from diacylglycerol and a fatty acyl-CoA.

Steps
1. NADH + Dihydroxyacetone phosphate + Hydrogen Ion => NAD + Glycerol 3-phosphate; enzyme: Glycerol-3-phosphate dehydrogenase [NAD(+)], cytoplasmic (GPD1)
2. Pentadecanoyl-CoA + Glycerol 3-phosphate => Coenzyme A + LPA(15:0/0:0); enzyme: Glycerol-3-phosphate acyltransferase 1, mitochondrial (GPAM)
3. Arachidonyl-CoA + LPA(15:0/0:0) => Coenzyme A + PA(15:0/20:4(5Z,8Z,11Z,14Z)); enzyme: 1-acyl-sn-glycerol-3-phosphate acyltransferase alpha (AGPAT1)
4. Water + PA(15:0/20:4(5Z,8Z,11Z,14Z)) => DG(15:0/20:4(5Z,8Z,11Z,14Z)/0:0) + Phosphate; enzyme: Phosphatidate phosphatase LPIN1 (LPIN1)
5. Clupanodonoyl-CoA + DG(15:0/20:4(5Z,8Z,11Z,14Z)/0:0) => TG(15:0/20:4(5Z,8Z,11Z,14Z)/22:5(7Z,10Z,13Z,16Z,19Z)) + Coenzyme A; enzyme: Diacylglycerol O-acyltransferase 1 (DGAT1)

Linked pathways
Glycolysis via Dihydroxyacetone phosphate

Proteins
Glycerol-3-phosphate acyltransferase 1, mitochondrial (GPAM, Q9HCL2); Glycerol-3-phosphate dehydrogenase [NAD(+)], cytoplasmic (GPD1, P21695); 1-acyl-sn-glycerol-3-phosphate acyltransferase alpha (AGPAT1, Q99943); Diacylglycerol O-acyltransferase 1 (DGAT1, O75907); Phosphatidate phosphatase LPIN1 (LPIN1, Q14693)

Metabolites
Arachidonyl-CoA; Clupanodonoyl-CoA; Coenzyme A; DG(15:0/20:4(5Z,8Z,11Z,14Z)/0:0); Dihydroxyacetone phosphate; Glycerol 3-phosphate; Hydrogen Ion; LPA(15:0/0:0); NAD; NADH; PA(15:0/20:4(5Z,8Z,11Z,14Z)); Pentadecanoyl-CoA; Phosphate; TG(15:0/20:4(5Z,8Z,11Z,14Z)/22:5(7Z,10Z,13Z,16Z,19Z)); Water

References
PMID 18238778, PMID 21873652, PMID 16214399, PMID 8944226, PMID 24549054, PMID 7772607, PMID 14702039, PMID 17974005

Pathway: De Novo Triacylglycerol Biosynthesis TG(15:0/20:4(5Z,8Z,11Z,14Z)/22:5(7Z,10Z,13Z,16Z,19Z)) (SMP0017378, PW018253)